# Glycine, serine and threonine metabolism - Chryseobacterium sp. 3008163
KEGG pathway chrs00260
Organism: Chryseobacterium sp. 3008163 (Prokaryotes > Bacteria > Bacteroidota > Chryseobacterium)
Projected from a reference pathway through KEGG orthologs, so not all of it need apply to this organism.
Only part of this genome's gene assignments is listed here.
Class: Metabolism > Amino acid metabolism

[Glycine cleavage system (module M00621, complete in this genome)]
Step 1: Glycine + Lipoylprotein <=> [Protein]-S8-aminomethyldihydrolipoyllysine + CO2 (R03425, EC 1.4.4.2). Catalysed by glycine cleavage system P protein (glycine dehydrogenase): gcvP (EAG08_18560).
Step 2: [Protein]-S8-aminomethyldihydrolipoyllysine + Tetrahydrofolate <=> Dihydrolipoylprotein + 5,10-Methylenetetrahydrofolate + Ammonia (R04125, EC 2.1.2.10). Catalysed by glycine cleavage system T protein (aminomethyltransferase): gcvT (EAG08_02770), gcvT (EAG08_17465).
Step 3: Dihydrolipoylprotein => Lipoylprotein. Dihydrolipoylprotein + NAD+ <=> Lipoylprotein + NADH + H+ (R03815, EC 1.8.1.4). Catalysed by dihydrolipoyl dehydrogenase: lpdA (EAG08_01925), lpdA (EAG08_04560), lpdA (EAG08_19290).
Step 4: From the substrate of step 2: Glycine + Tetrahydrofolate => Ammonia + 5,10-Methylenetetrahydrofolate. Glycine + Tetrahydrofolate + NAD+ <=> 5,10-Methylenetetrahydrofolate + Ammonia + CO2 + NADH + H+ (R01221, EC 1.4.1.27). Catalysed by glycine cleavage system P protein (glycine dehydrogenase): gcvP; dihydrolipoyl dehydrogenase: lpdA; glycine cleavage system T protein (aminomethyltransferase): gcvT.

[Cysteine biosynthesis, homocysteine + serine => cysteine (module M00338, complete in this genome)]
Step 1: L-Serine + L-Homocysteine => L-Cystathionine. L-Serine + L-Homocysteine <=> L-Cystathionine + H2O (R01290, EC 4.2.1.22). Catalysed by cystathionine beta-synthase: EAG08_05350, EAG08_20045.
Step 2: L-Cystathionine <=> L-Cysteine. L-Cystathionine + H2O <=> L-Cysteine + Ammonia + 2-Oxobutanoate (R01001, EC 4.4.1.1). Catalysed by cystathionine gamma-lyase: EAG08_05595.

[Further reactions]
  L-Aspartate => 4-Phospho-L-aspartate. ATP + L-Aspartate <=> ADP + 4-Phospho-L-aspartate (R00480, EC 2.7.2.4). Catalysed by aspartate kinase: EAG08_05290.
  4-Phospho-L-aspartate => L-Aspartate 4-semialdehyde. L-Aspartate 4-semialdehyde + Orthophosphate + NADP+ <=> 4-Phospho-L-aspartate + NADPH + H+ (R02291, EC 1.2.1.11). Catalysed by aspartate-semialdehyde dehydrogenase: EAG08_09695.
  Glycine <=> L-Serine. 5,10-Methylenetetrahydrofolate + Glycine + H2O <=> Tetrahydrofolate + L-Serine (R00945, EC 2.1.2.1). Catalysed by glycine hydroxymethyltransferase: EAG08_06185.
  L-Serine => Pyruvate. L-Serine <=> Pyruvate + Ammonia (R00220, EC 4.3.1.17). Catalysed by L-serine dehydratase: EAG08_17835.
  3-Phospho-D-glycerate <=> 3-Phosphonooxypyruvate. 3-Phospho-D-glycerate + NAD+ <=> 3-Phosphonooxypyruvate + NADH + H+ (R01513, EC 1.1.1.95). Catalysed by D-3-phosphoglycerate dehydrogenase / 2-oxoglutarate reductase: EAG08_02750, EAG08_20405.
  L-Threonine <=> Glycine. L-Threonine <=> Glycine + Acetaldehyde (R00751, EC 4.1.2.48). Catalysed by threonine aldolase: EAG08_20140.
  Glycine <=> L-2-Amino-3-oxobutanoic acid. Acetyl-CoA + Glycine <=> CoA + L-2-Amino-3-oxobutanoic acid (R00371, EC 2.3.1.29). Catalysed by glycine C-acetyltransferase: kbl (EAG08_03175).
  Glycine <=> L-Allothreonine. L-Allothreonine <=> Glycine + Acetaldehyde (R06171, EC 4.1.2.48). Catalysed by threonine aldolase: EAG08_20140.
  L-Serine => L-Cysteine. L-Serine + Hydrogen sulfide <=> L-Cysteine + H2O (R00891, EC 4.2.1.22). Catalysed by cystathionine beta-synthase: EAG08_05350, EAG08_20045.
  L-Serine => Phosphatidylserine. CDP-diacylglycerol + L-Serine <=> CMP + Phosphatidylserine (R01800, EC 2.7.8.8). Catalysed by CDP-diacylglycerol---serine O-phosphatidyltransferase: EAG08_15125.
  L-Serine => L-Tryptophan. L-Serine + Indoleglycerol phosphate <=> L-Tryptophan + D-Glyceraldehyde 3-phosphate + H2O (R02722, EC 4.2.1.20). Catalysed by tryptophan synthase alpha chain: EAG08_02995; tryptophan synthase beta chain: trpB (EAG08_02990).
  2-Phospho-D-glycerate <=> 3-Phospho-D-glycerate (R01518, EC 5.4.2.12). Catalysed by 2,3-bisphosphoglycerate-independent phosphoglycerate mutase: EAG08_20745.

[Modules complete in this genome]
  Cysteine biosynthesis, homocysteine + serine => cysteine (M00338)
  Glycine cleavage system (M00621)
